A KEGG organism pathway
Organism: Pseudoalteromonas sp. SD03 (Prokaryotes > Bacteria > other Gammaproteobacteria > Pseudoalteromonas)
Genes are placed on KEGG's reference pathway by orthology. The organism may not use every step.
Only part of this genome's gene assignments is listed here.

Reactions
  Phenylpyruvate <=> L-Phenylalanine. L-Phenylalanine + 2-Oxoglutarate <=> Phenylpyruvate + L-Glutamate (R00694, EC 2.6.1.9). Catalysed by histidinol-phosphate aminotransferase: hisC (ABZP26_19745).

This pathway is Phenylalanine metabolism - Pseudoalteromonas sp. SD03.
KEGG pathway pssd00360
Class: Metabolism > Amino acid metabolism
